Organism: Mus musculus
Category: Metabolic
Propagated by homology from PW038555

Summary
A triglyceride (TG, triacylglycerol, TAG, or triacylglyceride) is an ester derived from glycerol and three fatty acids. Triglycerides are the main constituents of body fat in humans and other animals, as well as vegetable fat. They are also present in the blood to enable the bidirectional transference of adipose fat and blood glucose from the liver, and are a major component of human skin oils. (Wikipedia) De novo biosynthesis of triglycerides is also known as the phosphatidic acid pathway, and it is mainly associated with the liver and adipose tissue. All membrane-localized enzymes are coloured dark green in the image. First, dihydroxyacetone phosphate (or glycerone phosphate) from glycolysis is used by the cytosolic enzyme glycerol-3-phosphate dehydrogenase [NAD(+)] to synthesize sn-glycerol 3-phosphate. Second, the mitochondrial outer membrane enzyme glycerol-3-phosphate acyltransferase esterifies an acyl-group to the sn-1 position of sn-glycerol 3-phosphate to form 1-acyl-sn-glycerol 3-phosphate (lysophosphatidic acid or LPA). The next three steps are localized to the endoplasmic reticulum membrane. The enzyme 1-acyl-sn-glycerol-3-phosphate acyltransferase converts LPA into phosphatidic acid (1,2-diacyl-sn-glycerol 3-phosphate) by esterifying an acyl-group to the sn-2 position of the glycerol backbone. Next, magnesium-dependent phosphatidate phosphatase catalyzes the conversion of phosphatidic acid into diacylglycerol. Last, the enzyme diacylglycerol O-acyltransferase synthesizes triacylglycerol from diacylglycerol and a fatty acyl-CoA.

Reactions among these elements
1. Dihydroxyacetone phosphate + NADH => Glycerol 3-phosphate + NAD; catalyst: Glycerol-3-phosphate dehydrogenase [NAD(+)], cytoplasmic (Gpd1)
2. Octanoyl-CoA + Glycerol 3-phosphate => Coenzyme A + LysoPA(8:0/0:0); catalyst: Glycerol-3-phosphate acyltransferase (Gpam)
3. LysoPA(8:0/0:0) + Isohexadecanoyl-CoA => Coenzyme A + PA(8:0/i-16:0); catalyst: 1-Acyl-sn-glycerol-3-phosphate acyltransferase (Agpat2)
4. PA(8:0/i-16:0) + Water => DG(8:0/i-16:0/0:0) + Phosphate; catalyst: Phosphatidate phosphatase (Lpin1)
5. DG(8:0/i-16:0/0:0) + Isotetradecanoyl-CoA => TG(8:0/i-16:0/i-14:0) + Coenzyme A; catalyst: Diacylglycerol O-acyltransferase

Proteins
Glycerol-3-phosphate dehydrogenase [NAD(+)], cytoplasmic (Gpd1, P13707)

Metabolites
Coenzyme A; DG(8:0/i-16:0/0:0); Dihydroxyacetone phosphate; Glycerol 3-phosphate; Hydrogen Ion; Isohexadecanoyl-CoA; Isotetradecanoyl-CoA; LysoPA(8:0/0:0); NAD; NADH; Octanoyl-CoA; PA(8:0/i-16:0); Phosphate; TG(8:0/i-16:0/i-14:0); Water

Pathway: De Novo Triacylglycerol Biosynthesis TG(8:0/i-16:0/i-14:0) (PW147646)